AGORA2 Cutibacterium acnes 266: Ubiquinone and other terpenoid-quinone biosynthesis
Organism: Cutibacterium acnes 266
20 reactions and 9 genes.

- 2-Demethylmenaquinol 8 + S-Adenosyl-L-methionine → S-Adenosyl-L-homocysteine + H+ + Menaquinol 8 in the cytosol. S-adenosylmethione:2-demthylmenaquinole methyltransferase (menaquinone 8) (EC 2.1.1.163), no gene assigned.
- 2-Demethylmenaquinone 8 + S-Adenosyl-L-methionine ⇌ S-Adenosyl-L-homocysteine + H+ + Menaquinone 8 in the cytosol. S-adenosylmethione:2-demthylmenaquinone methyltransferase (menaquinone 8), encoded by 909952.3.2002.peg.
- chorismate → 4-hydroxybenzoate + Pyruvate in the cytosol. Chorismate pyruvate lyase (EC 4.1.3.40), no gene assigned.
- 4-hydroxybenzoate + all-trans-Octaprenyl diphosphate → 3-Octaprenyl-4-hydroxybenzoate + Diphosphate in the cytosol. Hydroxybenzoate octaprenyltransferase (EC 2.5.1.39), no gene assigned.
- 3-Octaprenyl-4-hydroxybenzoate + H+ → 2-Octaprenylphenol + CO2 in the cytosol. Octaprenyl-hydroxybenzoate decarboxylase (EC 4.1.1.-), no gene assigned.
- 2-Octaprenylphenol + 2 ATP + 3 H2O + NAD+ → 2-Octaprenyl-6-hydroxyphenol + 2 ADP + 3 H+ + NADH + 2 phosphate in the cytosol. 2-Octaprenylphenol hydroxylase (anaerobic), no gene assigned.
- 2-Octaprenyl-6-hydroxyphenol + S-Adenosyl-L-methionine → 2-Octaprenyl-6-methoxyphenol + S-Adenosyl-L-homocysteine + H+ in the cytosol. 2-octaprenyl-6-hydroxyphenol methylase (EC 2.1.1.222, 2.1.1.64), no gene assigned.
- 2-Octaprenyl-6-methoxyphenol + 2 ATP + 3 H2O + NAD+ → 2-Octaprenyl-6-methoxy-1,4-benzoquinol + 2 ADP + 3 H+ + NADH + 2 phosphate in the cytosol. 2-octaprenyl-6-methoxyphenol hydroxylase (anaerobic) (EC 1.14.13.-), no gene assigned.
- 2-Octaprenyl-6-methoxy-1,4-benzoquinol + S-Adenosyl-L-methionine → 2-Octaprenyl-3-methyl-6-methoxy- 1,4-benzoquinol + S-Adenosyl-L-homocysteine + H+ in the cytosol. 2-Octaprenyl-6-methoxy-benzoquinol methylase (EC 2.1.1.201), no gene assigned.
- 2-Octaprenyl-3-methyl-6-methoxy- 1,4-benzoquinol + 2 ATP + 3 H2O + NAD+ → 2-Octaprenyl-3-methyl-5-hydroxy-6-methoxy-1,4-benzoquinol + 2 ADP + 3 H+ + NADH + 2 phosphate in the cytosol. 2-Octaprenyl-3-methyl-6-methoxy-1,4-benzoquinol hydroxylase (anaerobic) (EC 1.14.13.-), no gene assigned.
- 2-Octaprenyl-3-methyl-5-hydroxy-6-methoxy-1,4-benzoquinol + S-Adenosyl-L-methionine → S-Adenosyl-L-homocysteine + H+ + Ubiquinol-8 in the cytosol. 3-Dimethylubiquinonol 3-methyltransferase (EC 2.1.1.64), no gene assigned.
- chorismate ⇌ Isochorismate in the cytosol. isochorismate synthase (EC 5.4.99.6), encoded by 909952.3.940.peg.
- 2-Oxoglutarate + H+ + Isochorismate → 2-Succinyl-5-enolpyruvyl-6-hydroxy-3-cyclohexene-1-carboxylate + CO2 in the cytosol. 2-succinyl-5-enolpyruvyl-6-hydroxy-3-cyclohexene-1-carboxylic-acid synthase (EC 2.2.1.9), encoded by 909952.3.939.peg.
- 2-Succinyl-5-enolpyruvyl-6-hydroxy-3-cyclohexene-1-carboxylate → 2-Succinyl-6-hydroxy-2,4-cyclohexadiene-1-carboxylate + Pyruvate in the cytosol. 2-succinyl-6-hydroxy-2,4-cyclohexadiene-1-carboxylate synthase (EC 4.2.99.20), no gene assigned.
- 2-Succinyl-6-hydroxy-2,4-cyclohexadiene-1-carboxylate → H2O + o-Succinylbenzoate in the cytosol. O-succinylbenzoate-CoA synthase (EC 4.2.1.-), encoded by 909952.3.938.peg.
- ATP + CoA + o-Succinylbenzoate → AMP + Diphosphate + O-Succinylbenzoyl-CoA in the cytosol. o-succinylbenzoate-CoA ligase (EC 6.2.1.26), encoded by 909952.3.943.peg.
- H+ + O-Succinylbenzoyl-CoA → 1,4-Dihydroxy-2-naphthoyl-CoA + H2O in the cytosol. 1,4-dihydroxy-2-naphthoyl-CoA synthase, encoded by PAZ_RS04520.
- 1,4-Dihydroxy-2-naphthoyl-CoA + H2O → CoA + 1,4-Dihydroxy-2-naphthoate + H+ in the cytosol. 1,4-dihydroxy-2-naphthoyl-CoA hydrolase, encoded by 909952.3.819.peg.
- 1,4-Dihydroxy-2-naphthoate + all-trans-Octaprenyl diphosphate → 2-Demethylmenaquinone 8 + CO2 + H+ + Diphosphate in the cytosol. 1,4-dihydroxy-2-naphthoate octaprenyltransferase, encoded by 909952.3.2009.peg.
- O-Succinylbenzoyl-CoA → CoA + 1,4-Dihydroxy-2-naphthoate in the cytosol. naphthoate synthase (EC 4.1.3.36), encoded by 909952.3.944.peg.